Eubacterium eligens ATCC 27750 (cgj-tang/MAMBO_MCMC_run): genome-scale metabolic model of Lachnospira eligens ATCC 27750
File Eubacterium_7.xml in the GitHub repository cgj-tang/MAMBO_MCMC_run.

The model has 1166 reactions, 1057 metabolites and 657 genes. Metabolites by compartment: cytosol 945, extracellular 112.
The model file names no subsystems; reactions are grouped by the subsystem or pathway that their identifiers have in BiGG, VMH, KEGG or MetaCyc, so a group may be only a fragment of its pathway.

Subsystems (reactions, genes):
- Glycerophospholipid metabolism: 155, 16
- Exchange and demand reactions: 112, 0
- Cofactor and Prosthetic Group Biosynthesis: 76, 69
- Fatty acid synthesis: 67, 13
- Cell Envelope Biosynthesis: 65, 27
- Transport, extracellular: 64, 26
- Nucleotide Salvage Pathway: 58, 26
- Transport: 53, 37
- Alternate Carbon Metabolism: 48, 50
- Cell wall biosynthesis: 28, 9
- Arginine and proline metabolism: 26, 31
- Glycolysis / Gluconeogenesis: 21, 26
- Purine and Pyrimidine Biosynthesis: 19, 29
- Valine, leucine, and isoleucine metabolism: 18, 18
- Tyrosine, Tryptophan, and Phenylalanine Metabolism: 17, 26
- Peptide metabolism: 15, 5
- Pyruvate metabolism: 14, 20
- Nucleotide interconversion: 14, 11
- Folate Metabolism: 14, 11
- Histidine metabolism: 13, 13
- Pentose phosphate pathway: 13, 14
- Membrane Lipid Metabolism: 10, 6
- Reactions with no subsystem: 10, 12
- Exchange/demand reaction: 9, 112
- Citric Acid Cycle: 9, 8
- Methionine and cysteine metabolism: 8, 11
- Methionine Metabolism: 8, 10
- Alanine and Aspartate Metabolism: 8, 14
- Threonine and Lysine Metabolism: 8, 11
- Vitamins and Cofactor Biosynthesis: 7, 7
- Oxidative Phosphorylation: 7, 2
- Starch and sucrose metabolism: 6, 6
- Glutamate metabolism: 6, 10
- Propanoate metabolism: 5, 9
- Vitamin B12 metabolism: 5, 4
- Sulfur metabolism: 5, 8
- Cysteine Metabolism: 5, 11
- NAD Metabolism: 5, 4
- Pyrimidine catabolism: 5, 4
- Terpenoid backbone biosynthesis: 5, 4
- Lysine metabolism: 4, 3
- COA SYNTHESIS: 4, 4
- Pentose and glucuronate interconversions: 4, 5
- Glyoxylate and dicarboxylate metabolism: 4, 4
- Fatty acid activation: 4, 4
- Glycine and Serine Metabolism: 4, 4
- Peptidoglycan Metabolism: 4, 3
- Valine, leucine and isoleucine degradation: 4, 2
- Amino Acid Metabolism: 3, 5
- Nucleotide Metabolism: 3, 4
- Thiamine metabolism: 3, 3
- Glycine, serine, alanine, and threonine metabolism: 3, 5
- Fructose and mannose metabolism: 3, 3
- Anaplerotic Reactions: 3, 2
- Porphyrin and chlorophyll metabolism: 3, 3
- Aminosugar metabolism: 3, 4
- TETRAHYDROBIOPTERIN METABOLISM: 3, 1
- Tyrosine metabolism: 2, 4
- Inositol phosphate metabolism: 2, 2
- beta-Alanine metabolism: 2, 1
- Aminosugars metabolism: 2, 2
- Phenylalanine, tyrosine and tryptophan biosynthesis: 2, 3
- Respiration: 2, 16
- UREA CYCLE: 2, 3
- Pyrimidine metabolism: 2, 2
- Riboflavin metabolism: 2, 2
- Teichoic acid biosynthesis: 2, 2
- Galactose metabolism: 2, 2
- Purine synthesis: 2, 2
- Amino acids and related molecules: 2, 2
- Methylglyoxal Metabolism: 2, 2
- Pyrimidine synthesis: 2, 1
- Tryptophan metabolism: 2, 2
- Purine catabolism: 2, 3
- Energy Production and Conversion: 1, 2
- Urea cycle/amino group metabolism: 1, 1
- Biotin metabolism: 1, 4
- Other Amino Acid Metabolism: 1, 3
- Glycerolipid metabolism: 1, 1
- Fatty Acid Degradation: 1, 4
- Cholesterol metabolism: 1, 1
- N-Glycan biosynthesis: 1, 1
- One carbon pool by folate: 1, 1
- Peptidoglycan biosynthesis: 1, 1
- Alternate Carbon and Nitrogen source, Dipeptide Metabolism: 1, 5
- Nitrogen metabolism: 1, 1
- Lipopolysaccharide Biosynthesis / Recycling: 1, 1
- Channel-type facilitator: 1, 4
- Phenylalanine metabolism: 1, 8
- Taurine and hypotaurine metabolism: 1, 1
- Nucleotides and nucleic acids: 1, 1
- Nicotinate and nicotinamide metabolism: 1, 1
- Purine metabolism: 1, 0
- Sphingolipid metabolism: 1, 1
- ATP-driven transport: 1, 1
- Cofactor biosynthesis: Vitamin B12: 1, 1
- Butanoate metabolism: 1, 1
- Central Metabolism: 1, 1
- CoA Biosynthesis: 1, 1
- VITAMIN A METABOLISM: 1, 3
- Carbon fixation in photosynthetic organisms: 1, 1
- Nucleotides: 1, 2
- PEP-dependent transporter: 1, 3
- Lipopolysaccharide biosynthesis: 1, 1
- Cofactor and Prosthetic Group Metabolism: 1, 2
- Bile acid synthesis: 1, 3

Biomass reaction biomass0: 0.0079397 10-Formyltetrahydrofolate + 0.0079397 2-Demethylmenaquinone 8 + 0.0079397 5-Methyltetrahydrofolate + 0.0079397 acyl carrier protein + 0.0018061 Peptidoglycan polymer (n subunits) + 0.0079397 Adenosylcobalamin + 0.0018061 Anteisoheptadecanoyllipoteichoic acid (n=24), linked, unsubstituted + 0.0018061 Anteisoheptadecanoyllipoteichoic acid (n=24), linked, N-acetyl-D-glucosamine + 0.0018061 Anteisoheptadecanoyllipoteichoic acid (n=24), linked, D-alanine substituted + 0.0018061 Anteisoheptadecanoyllipoteichoic acid (n=24), linked, glucose substituted + 0.26756 L-alanine + 0.0079397 S-Adenosyl-L-methionine + 0.1934 L-argininium(1+) + 0.14833 L-asparagine + 0.14833 L-aspartate(1-) + 41.2914 ATP + 0.0079397 calcium(2+) + 0.0079397 Chloride + 0.0085871 cardiolipin (tetraoctadecanoyl, n-C18:0) + 0.0085871 cardiolipin (14-methyl-hexadecanoyl, anteiso-C17) + 0.0085871 cardiolipin (15-methyl-hexadecanoyl, iso-C17) + 0.0079397 Coenzyme A + 0.0079397 Co2+ + 0.026124 CTP + 0.0079397 Cu2+ + 0.056954 L-cysteine + 0.016779 dATP + 0.010098 dCTP + 0.010098 dGTP + DNA replication + 0.016779 dTTP + 0.0079397 Flavin adenine dinucleotide oxidized + 0.0079397 Fe2+ + 0.0079397 Fe3+ + 0.26101 L-glutamine + 0.26101 L-glutamate(1-) + 0.40933 Glycine + 0.0018061 glycerol teichoic acid (n=45), linked, unsubstituted + 0.0018061 glycerol teichoic acid (n=45), linked, D-ala substituted + 0.0018061 glycerol teichoic acid (n=45), linked, glucose substituted + 0.0079397 Reduced glutathione + 0.042403 GTP + 41.257 proton + 0.081948 L-histidine + 0.0018061 Isoheptadecanoyllipoteichoic acid (n=24), linked, unsubstituted + 0.0018061 Isoheptadecanoyllipoteichoic acid (n=24), linked, N-acetyl-D-glucosamine + 0.0018061 Isoheptadecanoyllipoteichoic acid (n=24), linked, D-alanine substituted + 0.0018061 Isoheptadecanoyllipoteichoic acid (n=24), linked, glucose substituted + 0.27043 L-isoleucine + 0.0079397 potassium + 0.34746 L-leucine + 0.3237 L-lysinium(1+) + 0.1135 L-methionine + 0.0079397 magnesium + 0.0079397 Mn2+ + 0.0079397 Menaquinone 8 + 0.0079397 Nicotinamide adenine dinucleotide + 0.0079397 Nicotinamide adenine dinucleotide phosphate + 0.0085871 phosphatidylethanolamine (dioctadecanoyl, n-C18:0) + 0.0085871 Phosphatidylethanolamine (14-methyl-hexadecanoyl, anteiso-C17) + 0.0085871 Phosphatidylethanolamine (15-methyl-hexadecanoyl, iso-C17) + 0.0085871 Phosphatidylglycerol (dioctadecanoyl, n-C18:0) + 0.0085871 Phosphatidylglycerol (14-methyl-hexadecanoyl, anteiso-C17) + 0.0085871 Phosphatidylglycerol (15-methyl-hexadecanoyl, iso-C17) + 0.17619 L-phenylalanine + 0.0079397 Protoheme + 0.16103 L-proline + Protein biosynthesis + 0.0079397 Putrescine + 0.0079397 Pyridoxal 5'-phosphate + 0.0079397 Ubiquinone-8 + 0.0079397 Riboflavin + RNA transcription + 0.21675 L-serine + 0.0079397 Siroheme + 0.0079397 sulfate + 0.0079397 Spermidine + 0.0018061 Stearoyllipoteichoic acid (n=24), linked, unsubstituted + 0.0018061 Stearoyllipoteichoic acid (n=24), linked, N-acetyl-D-glucosamine + 0.0018061 Stearoyllipoteichoic acid (n=24), linked, D-alanine substituted + 0.0018061 Stearoyllipoteichoic acid (n=24), linked, glucose substituted + 0.0018061 minor teichoic acid (acetylgalactosamine glucose phosphate, n=30) + 0.0079397 5,6,7,8-Tetrahydrofolate + 0.0079397 Thiamine diphosphate + 0.18684 L-threonine + 0.054496 L-tryptophan + 0.11104 L-tyrosine + 0.0018061 Undecaprenyl diphosphate + 0.028225 UTP + 0.30772 L-valine + 0.0079397 Zinc => 0.0072242 Peptidoglycan polymer (n-1 subunits) + 41.257 ADP + 0.0079397 apoprotein + Produced biomass + 0.0079397 Cobinamide + 0.0079397 5,6-Dimethylbenzimidazole + 45.354 Water + 41.2491 hydrogenphosphate + 0.1849 Diphosphate